One subsystem of 1316410.3 (emmamglass/Bacterial_Pathogens_GENRE_Database), a genome-scale metabolic model of Streptococcus sp. HSISS1: 27 reactions and 27 genes.
The model file names no subsystems; reactions are grouped by the subsystem or pathway that their identifiers have in BiGG, VMH, KEGG or MetaCyc, so a group may be only a fragment of its pathway.
The model names genes by KEGG entries, such as ssr:SALIVB_0824. These are probably homologs, not this organism's own genes.

- 3-Mercaptolactate + NAD <-> Mercaptopyruvate + NADH + H+ in the cytosol. 3-Mercaptolactate:NAD+ oxidoreductase (EC 1.1.1.27), encoded by ssr:SALIVB_0824 or ssah:HSISS4_00561.
- L-Glutamate + Mercaptopyruvate <-> 2-Oxoglutarate + L-Cysteine in the cytosol. CGT (EC 2.6.1.1, 2.6.1.3), encoded by nbv:T478_0471.
- L-Cysteate + 2-Oxoglutarate <-> 3-Sulfopyruvate + L-Glutamate in the cytosol. L-Cysteate:2-oxoglutarate aminotransferase (EC 2.6.1.1), encoded by nbv:T478_0471.
- 3-Sulfinoalanine + 2-Oxoglutarate <-> 3-Sulfinopyruvate + L-Glutamate in the cytosol. 3-Sulfino-L-Alanine:2-Oxoglutarate Aminotransferase (EC 2.6.1.1), encoded by nbv:T478_0471.
- 4-methylthio 2-oxobutyrate + L-Glutamate <-> 2-Oxoglutarate + L-Methionine in the cytosol. 2-keto-4-methylthiobutyrate transamination (EC 2.6.1.5, 2.6.1.57), encoded by ssah:HSISS4_00383 or mdv:C5Q96_00430.
- 5-Methyltetrahydrofolate + Homocysteine <-> L-Methionine + Tetrahydrofolate in the cytosol. 5-Methyltetrahydrofolate:L-homocysteine S-methyltransferase (EC 2.1.1.13), encoded by daa:AKL17_2636.
- H2O + L-Methionine + trdox <-> L-Methionine S-oxide + trdrd in the cytosol. L-methionine:oxidized-thioredoxin S-oxidoreductase (EC 1.8.4.13, 1.8.4.14), encoded by ssah:HSISS4_00808.
- H2O + ATP + L-Methionine -> Phosphate + PPi + S-Adenosyl-L-methionine + H+ in the cytosol. Methionine Adenosyltransferase (EC 2.5.1.6), encoded by ssah:HSISS4_00812.
- S-Adenosyl-L-methionine + Homocysteine -> S-Adenosyl-homocysteine + L-Methionine + H+ in the cytosol. S-Adenosyl-L-methionine:L-homocysteine S-methyltransferase (EC 2.1.1.10), encoded by ssah:HSISS4_00504.
- DNA cytosine + S-Adenosyl-L-methionine <-> DNA 5-methylcytosine + S-Adenosyl-homocysteine + H+ in the cytosol. DNA (cytosine-5-)-methyltransferase (EC 2.1.1.37), encoded by ank:AnaeK_3948 or ssd:SPSINT_2234.
- H2O + S-Adenosyl-homocysteine <-> S-Ribosylhomocysteine + Adenine in the cytosol. S-Adenosyl-L-homocysteine homocysteinylribohydrolase (EC 3.2.2.9), encoded by stj:SALIVA_0575.
- 5-Methylthioadenosine + H2O <-> 5-Methylthio-D-ribose + Adenine in the cytosol. 5'-methylthioadenosine nucleosidase (EC 3.2.2.16, 3.2.2.9), encoded by stj:SALIVA_0575.
- S-Ribosylhomocysteine -> N-(3-Oxododecanoyl)homoserine lactone + Homocysteine in the cytosol. S-(5-deoxy-D-ribos-5-yl)-L-homocysteine homocysteine-lyase[(4S)-4,5-dihydroxypentan-2,3-dione-forming] (EC 4.4.1.21), encoded by stc:str0394.
- Homocysteine + 5-Methyltetrahydropteroyltri-L-glutamate -> L-Methionine + Tetrahydropteroyltri-L-glutamate in the cytosol. 5-Methyltetrahydropteroyltriglutamate---Homocysteine S-Methyltransferase (EC 2.1.1.14), encoded by ssah:HSISS4_01104 or strs:SSAL8618_09940 or ssr:SALIVB_2096 or stj:SALIVA_1177.
- H2O + S-Adenosyl-homocysteine <-> Homocysteine + Adenosine in the cytosol. ADENOSYLHOMOCYSTEINASE-RXN (EC 3.3.1.1), no gene assigned.
- O-Acetyl-L-homoserine + L-Cysteine -> Acetate + H+ + Cystathionine in the cytosol. O-Acetyl-L-Homoserine Succinate-Lyase (Adding Cysteine) (EC 2.5.1.48), encoded by ssr:SALIVB_0349.
- L-Cysteine + O-Succinyl-L-homoserine -> (2R)-2-azaniumyl-4-{[(2R)-2-azaniumyl-2-carboxylatoethyl]sulfanyl}butanoate + Succinate + H+ in the cytosol. O-Succinylhomoserine (Thiol)-Lyase (EC 2.5.1.48, 4.2.99.9), encoded by ssr:SALIVB_0349.
- H2O + (2R)-2-azaniumyl-4-{[(2R)-2-azaniumyl-2-carboxylatoethyl]sulfanyl}butanoate -> NH3 + Pyruvate + Homocysteine in the cytosol. Beta-cystathionase (EC 4.4.1.8), encoded by ssah:HSISS4_00280 or fpe:Ferpe_0257.
- L-Cystine + H2O <-> Thiocysteine + NH3 + Pyruvate in the cytosol. L-Cystine L-Cysteine-Lyase (Deaminating) (EC 4.4.1.1, 4.4.1.8), encoded by ssah:HSISS4_00280 or fpe:Ferpe_0257.
- H2O + L-Cysteine -> H2S + NH3 + Pyruvate + H+ in the cytosol. L-Cysteine Hydrogen-Sulfide-Lyase (Deaminating; Pyruvate-Forming) (EC 4.1.99.1, 4.4.1.1, 4.4.1.28), encoded by ssah:HSISS4_00280 or fpe:Ferpe_0257.
- H2S + O-Acetyl-L-serine -> Acetate + L-Cysteine in the cytosol. Cysteine Synthase (EC 2.5.1.47, 2.5.1.65), encoded by ssr:SALIVB_0363.
- H2S + O-Acetyl-L-homoserine -> Acetate + Homocysteine in the cytosol. O-Acetyl-L-Homoserine:Hydrogen Sulfide S-(3-Amino-3-Carboxypropyl)Transferase (EC 2.5.1.49, 4.2.99.10), encoded by ssah:HSISS4_00951.
- L-Serine <-> Dehydroalanine + H2O in the cytosol. L-Serine hydro-lyase (deaminating) (EC 4.3.1.17), encoded by stj:SALIVA_1305 or stc:str1317.
- Acetyl-CoA + L-Serine <-> O-Acetyl-L-serine + CoA in the cytosol. Serine Acetyltransferase (EC 2.3.1.30), encoded by mpl:Mpal_1220 or ssr:SALIVB_0114.
- Succinyl-CoA + L-Homoserine -> CoA + O-Succinyl-L-homoserine in the cytosol. Homoserine O-Succinyltransferase (EC 2.3.1.46), encoded by ssah:HSISS4_00767.
- O-Succinyl-L-homoserine + H2O -> NH3 + Succinate + H+ + 2-Oxobutyrate in the cytosol. METBALT-RXN (EC 2.5.1.48, 4.3.1.-), encoded by ssr:SALIVB_0349.
- Acetyl-CoA + L-Homoserine -> CoA + O-Acetyl-L-homoserine in the cytosol. Acetyl-CoA:L-homoserine O-acetyltransferase (EC 2.3.1.31), encoded by ssah:HSISS4_00767.

Genes: ssr:SALIVB_0349, ssr:SALIVB_0824, ssah:HSISS4_00561, stj:SALIVA_1305, stc:str1317, ssah:HSISS4_00280, fpe:Ferpe_0257, stc:str0394, daa:AKL17_2636, mpl:Mpal_1220, ssr:SALIVB_0114, ssah:HSISS4_01104, strs:SSAL8618_09940, ssr:SALIVB_2096, stj:SALIVA_1177, nbv:T478_0471, ssr:SALIVB_0363, ssah:HSISS4_00951, ssah:HSISS4_00808, ssah:HSISS4_00504, ank:AnaeK_3948, ssd:SPSINT_2234, ssah:HSISS4_00383, mdv:C5Q96_00430, ssah:HSISS4_00812, ssah:HSISS4_00767, stj:SALIVA_0575

Subsystem: Cysteine and methionine metabolism